Pathway: 2-Oxocarboxylic acid metabolism - Sulfuritalea hydrogenivorans
KEGG pathway shd01210
Organism: Sulfuritalea hydrogenivorans (Prokaryotes > Bacteria > Betaproteobacteria > Sulfuritalea)
Genes are placed on KEGG's reference pathway by orthology. The organism may not use every step.
Class: Pathway map

Valine/isoleucine biosynthesis, pyruvate => valine / 2-oxobutanoate => isoleucine (module M00019, complete in this genome):
(1) Pyruvate => (S)-2-Acetolactate. (S)-2-Acetolactate + CO2 <=> 2 Pyruvate (R00226, EC 2.2.1.6). Catalysed by acetolactate synthase I/II/III large subunit: SUTH_02084, SUTH_02682, SUTH_02704, SUTH_02778; acetolactate synthase I/III small subunit: ilvH (SUTH_02703).
(2) (S)-2-Acetolactate <=> 3-Hydroxy-3-methyl-2-oxobutanoic acid (R05071, EC 1.1.1.86). Catalysed by ketol-acid reductoisomerase: ilvC (SUTH_02702).
(3) 3-Hydroxy-3-methyl-2-oxobutanoic acid => (R)-2,3-Dihydroxy-3-methylbutanoate. (R)-2,3-Dihydroxy-3-methylbutanoate + NADP+ <=> 3-Hydroxy-3-methyl-2-oxobutanoic acid + NADPH + H+ (R04440, EC 1.1.1.86). Catalysed by ketol-acid reductoisomerase: ilvC.
* Alternative to steps 2-3: (S)-2-Acetolactate => (R)-2,3-Dihydroxy-3-methylbutanoate. (R)-2,3-Dihydroxy-3-methylbutanoate + NADP+ <=> (S)-2-Acetolactate + NADPH + H+ (R04439, EC 1.1.1.86). Catalysed by ketol-acid reductoisomerase: ilvC.
(4) (R)-2,3-Dihydroxy-3-methylbutanoate => 3-Methyl-2-oxobutanoic acid. (R)-2,3-Dihydroxy-3-methylbutanoate <=> 3-Methyl-2-oxobutanoic acid + H2O (R04441, EC 4.2.1.9). Catalysed by dihydroxy-acid dehydratase: ilvD-1 (SUTH_00291).
(5) 3-Methyl-2-oxobutanoic acid <=> L-Valine. L-Valine + 2-Oxoglutarate <=> 3-Methyl-2-oxobutanoic acid + L-Glutamate (R01214, EC 2.6.1.42). Catalysed by branched-chain amino acid aminotransferase: ilvE2 (SUTH_00814).
(6) New starting compound: 2-Oxobutanoate => (S)-2-Aceto-2-hydroxybutanoate. Pyruvate + 2-Oxobutanoate <=> (S)-2-Aceto-2-hydroxybutanoate + CO2 (R08648, EC 2.2.1.6). Catalysed by acetolactate synthase I/II/III large subunit: SUTH_02084, SUTH_02682, SUTH_02704, SUTH_02778; acetolactate synthase I/III small subunit: ilvH.
(7) (S)-2-Aceto-2-hydroxybutanoate <=> (R)-3-Hydroxy-3-methyl-2-oxopentanoate (R05069, EC 1.1.1.86). Catalysed by ketol-acid reductoisomerase: ilvC.
(8) (R)-3-Hydroxy-3-methyl-2-oxopentanoate => (R)-2,3-Dihydroxy-3-methylpentanoate. (R)-2,3-Dihydroxy-3-methylpentanoate + NADP+ <=> (R)-3-Hydroxy-3-methyl-2-oxopentanoate + NADPH + H+ (R05068, EC 1.1.1.86). Catalysed by ketol-acid reductoisomerase: ilvC.
(9) (R)-2,3-Dihydroxy-3-methylpentanoate => (S)-3-Methyl-2-oxopentanoic acid. (R)-2,3-Dihydroxy-3-methylpentanoate <=> (S)-3-Methyl-2-oxopentanoic acid + H2O (R05070, EC 4.2.1.9). Catalysed by dihydroxy-acid dehydratase: ilvD-1.
(10) (S)-3-Methyl-2-oxopentanoic acid <=> L-Isoleucine. L-Isoleucine + 2-Oxoglutarate <=> (S)-3-Methyl-2-oxopentanoic acid + L-Glutamate (R02199, EC 2.6.1.42). Catalysed by branched-chain amino acid aminotransferase: ilvE2.

Citrate cycle, first carbon oxidation, oxaloacetate => 2-oxoglutarate (module M00010, complete in this genome):
(1) Oxaloacetate + Acetyl-CoA => Citrate. Citrate + CoA <=> Acetyl-CoA + H2O + Oxaloacetate (R00351, EC 2.3.3.1). Catalysed by citrate synthase: gltA (SUTH_01805).
(2) Citrate => Isocitrate. Citrate <=> cis-Aconitate + H2O (R01325, EC 4.2.1.3). Catalysed by aconitate hydratase 2 / 2-methylisocitrate dehydratase: SUTH_01796. Then: Isocitrate <=> cis-Aconitate + H2O (R01900, EC 4.2.1.3). Catalysed by aconitate hydratase 2 / 2-methylisocitrate dehydratase: SUTH_01796. Alternatively: Citrate <=> Isocitrate (R01324, EC 4.2.1.3). Catalysed by aconitate hydratase 2 / 2-methylisocitrate dehydratase: SUTH_01796.
(3) Isocitrate => 2-Oxoglutarate. Isocitrate + NADP+ <=> Oxalosuccinate + NADPH + H+ (R01899, EC 1.1.1.42). Catalysed by isocitrate dehydrogenase: icd (SUTH_01090). Then: Oxalosuccinate <=> 2-Oxoglutarate + CO2 (R00268, EC 1.1.1.42). Catalysed by isocitrate dehydrogenase: icd. Alternatively: Isocitrate + NADP+ <=> 2-Oxoglutarate + CO2 + NADPH + H+ (R00267, EC 1.1.1.42). Catalysed by isocitrate dehydrogenase: icd. Alternatively: Isocitrate + NAD+ <=> 2-Oxoglutarate + CO2 + NADH + H+ (R00709, EC 1.1.1.41). Catalysed by isocitrate dehydrogenase (NAD+): SUTH_02229.

Ornithine biosynthesis, glutamate => ornithine (module M00028, complete in this genome):
(1) L-Glutamate => N-Acetyl-L-glutamate. Acetyl-CoA + L-Glutamate <=> CoA + N-Acetyl-L-glutamate (R00259, EC 2.3.1.1). Catalysed by glutamate N-acetyltransferase / amino-acid N-acetyltransferase: SUTH_03038; amino-acid N-acetyltransferase: SUTH_00749.
(2) N-Acetyl-L-glutamate => N-Acetyl-L-glutamate 5-phosphate. ATP + N-Acetyl-L-glutamate <=> ADP + N-Acetyl-L-glutamate 5-phosphate (R02649, EC 2.7.2.8). Catalysed by acetylglutamate kinase: SUTH_00338.
(3) N-Acetyl-L-glutamate 5-phosphate => N-Acetyl-L-glutamate 5-semialdehyde. N-Acetyl-L-glutamate 5-semialdehyde + Orthophosphate + NADP+ <=> N-Acetyl-L-glutamate 5-phosphate + NADPH + H+ (R03443, EC 1.2.1.38). Catalysed by N-acetyl-gamma-glutamyl-phosphate reductase: argC (SUTH_03121).
(4) N-Acetyl-L-glutamate 5-semialdehyde => N-Acetylornithine. N-Acetylornithine + 2-Oxoglutarate <=> N-Acetyl-L-glutamate 5-semialdehyde + L-Glutamate (R02283, EC 2.6.1.11). Catalysed by acetylornithine/N-succinyldiaminopimelate aminotransferase: SUTH_01113.
(5) N-Acetylornithine => L-Ornithine. N-Acetylornithine + L-Glutamate <=> L-Ornithine + N-Acetyl-L-glutamate (R02282, EC 2.3.1.35). Catalysed by glutamate N-acetyltransferase / amino-acid N-acetyltransferase: SUTH_03038.

Leucine biosynthesis, 2-oxoisovalerate => 2-oxoisocaproate (module M00432, complete in this genome):
(1) 3-Methyl-2-oxobutanoic acid + Acetyl-CoA => alpha-Isopropylmalate. alpha-Isopropylmalate + CoA <=> Acetyl-CoA + 3-Methyl-2-oxobutanoic acid + H2O (R01213, EC 2.3.3.13). Catalysed by 2-isopropylmalate synthase: SUTH_02700.
(2) alpha-Isopropylmalate => (2R,3S)-3-Isopropylmalate. alpha-Isopropylmalate <=> 2-Isopropylmaleate + H2O (R03968, EC 4.2.1.33). Catalysed by 3-isopropylmalate/(R)-2-methylmalate dehydratase large subunit: SUTH_01295; 3-isopropylmalate/(R)-2-methylmalate dehydratase small subunit: leuD (SUTH_01297). Then: (2R,3S)-3-Isopropylmalate <=> 2-Isopropylmaleate + H2O (R04001, EC 4.2.1.33). Catalysed by 3-isopropylmalate/(R)-2-methylmalate dehydratase large subunit: SUTH_01295; 3-isopropylmalate/(R)-2-methylmalate dehydratase small subunit: leuD.
(3) (2R,3S)-3-Isopropylmalate => 4-Methyl-2-oxopentanoate. (2R,3S)-3-Isopropylmalate + NAD+ <=> (2S)-2-Isopropyl-3-oxosuccinate + NADH + H+ (R04426, EC 1.1.1.85). Catalysed by 3-isopropylmalate dehydrogenase: leuB (SUTH_01298). Then: 4-Methyl-2-oxopentanoate + CO2 <=> (2S)-2-Isopropyl-3-oxosuccinate (R01652). Non-enzymatic.

Pyruvate oxidation, pyruvate => acetyl-CoA (module M00307, complete in this genome):
(1) Pyruvate + Thiamin diphosphate => 2-(alpha-Hydroxyethyl)thiamine diphosphate. Pyruvate + Thiamin diphosphate <=> 2-(alpha-Hydroxyethyl)thiamine diphosphate + CO2 (R00014, EC 1.2.4.1, 2.2.1.6). Catalysed by pyruvate dehydrogenase E1 component subunit alpha: SUTH_02978; pyruvate dehydrogenase E1 component subunit beta: SUTH_02979; pyruvate dehydrogenase E1 component: pdhA (SUTH_00738); acetolactate synthase I/II/III large subunit: SUTH_02084, SUTH_02682, SUTH_02704, SUTH_02778; acetolactate synthase I/III small subunit: ilvH.
(2) 2-(alpha-Hydroxyethyl)thiamine diphosphate + Enzyme N6-(lipoyl)lysine <=> [Dihydrolipoyllysine-residue acetyltransferase] S-acetyldihydrolipoyllysine + Thiamin diphosphate (R03270, EC 1.2.4.1). Catalysed by pyruvate dehydrogenase E1 component subunit alpha: SUTH_02978; pyruvate dehydrogenase E1 component subunit beta: SUTH_02979; pyruvate dehydrogenase E1 component: pdhA.
(3) [Dihydrolipoyllysine-residue acetyltransferase] S-acetyldihydrolipoyllysine => Acetyl-CoA + Enzyme N6-(dihydrolipoyl)lysine. Acetyl-CoA + Enzyme N6-(dihydrolipoyl)lysine <=> CoA + [Dihydrolipoyllysine-residue acetyltransferase] S-acetyldihydrolipoyllysine (R02569, EC 2.3.1.12). Catalysed by pyruvate dehydrogenase E2 component (dihydrolipoyllysine-residue acetyltransferase): SUTH_00739, SUTH_02980.
* Alternative to steps 1-3: Pyruvate => Acetyl-CoA. Pyruvate + CoA + NAD+ <=> Acetyl-CoA + CO2 + NADH + H+ (R00209, EC 1.2.1.104). Catalysed by pyruvate dehydrogenase E1 component subunit alpha: SUTH_02978; pyruvate dehydrogenase E1 component subunit beta: SUTH_02979; pyruvate dehydrogenase E1 component: pdhA; dihydrolipoyl dehydrogenase: SUTH_00741, SUTH_01808; pyruvate dehydrogenase E2 component (dihydrolipoyllysine-residue acetyltransferase): SUTH_00739, SUTH_02980. Alternatively: 2 Reduced ferredoxin + Acetyl-CoA + CO2 + 2 H+ <=> 2 Oxidized ferredoxin + Pyruvate + CoA (R01196, EC 1.2.7.1, 1.2.7.11). Catalysed by pyruvate ferredoxin oxidoreductase alpha subunit: SUTH_02970; pyruvate ferredoxin oxidoreductase beta subunit: SUTH_02971; 2-oxoglutarate/2-oxoacid ferredoxin oxidoreductase subunit alpha: korA (SUTH_02828); 2-oxoglutarate/2-oxoacid ferredoxin oxidoreductase subunit beta: korB1 (SUTH_02827); pyruvate-ferredoxin/flavodoxin oxidoreductase: SUTH_01418. Alternatively: Pyruvate + CoA + Oxidized flavodoxin <=> Acetyl-CoA + CO2 + Reduced flavodoxin (R10866, EC 1.2.8.1). Catalysed by pyruvate-ferredoxin/flavodoxin oxidoreductase: SUTH_01418.
(4) Enzyme N6-(dihydrolipoyl)lysine => Enzyme N6-(lipoyl)lysine. Enzyme N6-(dihydrolipoyl)lysine + NAD+ <=> Enzyme N6-(lipoyl)lysine + NADH + H+ (R07618, EC 1.8.1.4). Catalysed by dihydrolipoyl dehydrogenase: SUTH_00741, SUTH_01808.

Isoleucine biosynthesis, pyruvate => 2-oxobutanoate (module M00535, partly present):
(1) Pyruvate => (R)-2-Methylmalate. Reaction R07399. No gene is listed for this step.
(2) (R)-2-Methylmalate => 2-Methylmaleate. (R)-2-Methylmalate <=> 2-Methylmaleate + H2O (R03896, EC 4.2.1.35). Catalysed by 3-isopropylmalate/(R)-2-methylmalate dehydratase large subunit: SUTH_01295; 3-isopropylmalate/(R)-2-methylmalate dehydratase small subunit: leuD.
(3) 2-Methylmaleate => D-erythro-3-Methylmalate. 2-Methylmaleate + H2O <=> D-erythro-3-Methylmalate (R03898, EC 4.2.1.35). Catalysed by 3-isopropylmalate/(R)-2-methylmalate dehydratase large subunit: SUTH_01295; 3-isopropylmalate/(R)-2-methylmalate dehydratase small subunit: leuD.
(4) D-erythro-3-Methylmalate => 2-Oxobutanoate. 2-Oxobutanoate + CO2 + NADH + H+ <=> D-erythro-3-Methylmalate + NAD+ (R00994, EC 1.1.1.85). Catalysed by 3-isopropylmalate dehydrogenase: leuB.

Further reactions:
* L-Aspartate => 4-Phospho-L-aspartate. ATP + L-Aspartate <=> ADP + 4-Phospho-L-aspartate (R00480, EC 2.7.2.4). Catalysed by aspartate kinase: SUTH_02375.
* 4-Phospho-L-aspartate => L-Aspartate 4-semialdehyde. L-Aspartate 4-semialdehyde + Orthophosphate + NADP+ <=> 4-Phospho-L-aspartate + NADPH + H+ (R02291, EC 1.2.1.11). Catalysed by aspartate-semialdehyde dehydrogenase: asd (SUTH_01299).
* 2-Oxoglutarate <=> L-Glutamate. L-Alanine + 2-Oxoglutarate <=> Pyruvate + L-Glutamate (R00258, EC 2.6.1.2). Catalysed by alanine-synthesizing transaminase: SUTH_01511.
* 2-Oxoglutarate => Succinyl-CoA. 2 Reduced ferredoxin + Succinyl-CoA + CO2 + 2 H+ <=> 2 Oxidized ferredoxin + 2-Oxoglutarate + CoA (R01197, EC 1.2.7.11, 1.2.7.3). Catalysed by 2-oxoglutarate/2-oxoacid ferredoxin oxidoreductase subunit alpha: korA; 2-oxoglutarate/2-oxoacid ferredoxin oxidoreductase subunit beta: korB1.
* 2-Oxoglutarate => Succinyl-CoA. 2-Oxoglutarate + CoA + NAD+ <=> Succinyl-CoA + CO2 + NADH + H+ (R08549, EC 1.2.1.105). Catalysed by 2-oxoglutarate dehydrogenase E1 component: SUTH_01806; dihydrolipoyl dehydrogenase: SUTH_00741, SUTH_01808; 2-oxoglutarate dehydrogenase E2 component (dihydrolipoamide succinyltransferase): SUTH_01807.
* 2-Oxoadipate => Glutaryl-CoA. 2-Oxoadipate + CoA + NAD+ <=> Glutaryl-CoA + CO2 + NADH + H+ (R01933, EC 1.2.1.-). Catalysed by dihydrolipoyl dehydrogenase: SUTH_00741, SUTH_01808; 2-oxoglutarate dehydrogenase E2 component (dihydrolipoamide succinyltransferase): SUTH_01807.
* 3-Methyl-2-oxobutanoic acid => 2-Methylpropanoyl-CoA. 3-Methyl-2-oxobutanoic acid + CoA + NAD+ <=> 2-Methylpropanoyl-CoA + CO2 + NADH + H+ (R01210, EC 1.2.1.25). Catalysed by dihydrolipoyl dehydrogenase: SUTH_00741, SUTH_01808.
* 2-Oxobutanoate => Propanoyl-CoA. 2 Oxidized ferredoxin + 2-Oxobutanoate + CoA <=> 2 Reduced ferredoxin + Propanoyl-CoA + CO2 + 2 H+ (R01199, EC 1.2.7.1). Catalysed by pyruvate ferredoxin oxidoreductase alpha subunit: SUTH_02970; pyruvate ferredoxin oxidoreductase beta subunit: SUTH_02971.
* 2-Oxobutanoate <=> (S)-2-Aminobutanoate. (S)-2-Aminobutanoate + 2-Oxoglutarate <=> 2-Oxobutanoate + L-Glutamate (R10991, EC 2.6.1.42). Catalysed by branched-chain amino acid aminotransferase: ilvE2.
* (S)-3-Methyl-2-oxopentanoic acid => (S)-2-Methylbutanoyl-CoA. (S)-3-Methyl-2-oxopentanoic acid + CoA + NAD+ <=> (S)-2-Methylbutanoyl-CoA + CO2 + NADH + H+ (R03171, EC 1.2.1.25). Catalysed by dihydrolipoyl dehydrogenase: SUTH_00741, SUTH_01808.
* alpha-Isopropylmalate => (2R,3S)-3-Isopropylmalate. (2R,3S)-3-Isopropylmalate <=> alpha-Isopropylmalate (R10170, EC 4.2.1.33). Catalysed by 3-isopropylmalate/(R)-2-methylmalate dehydratase large subunit: SUTH_01295; 3-isopropylmalate/(R)-2-methylmalate dehydratase small subunit: leuD.
* (2R,3S)-3-Isopropylmalate => 4-Methyl-2-oxopentanoate. (2R,3S)-3-Isopropylmalate + NAD+ <=> 4-Methyl-2-oxopentanoate + CO2 + NADH + H+ (R10052, EC 1.1.1.85). Catalysed by 3-isopropylmalate dehydrogenase: leuB.
* 4-Methyl-2-oxopentanoate <=> L-Leucine. L-Leucine + 2-Oxoglutarate <=> 4-Methyl-2-oxopentanoate + L-Glutamate (R01090, EC 2.6.1.42). Catalysed by branched-chain amino acid aminotransferase: ilvE2.
* 4-Methyl-2-oxopentanoate => 3-Methylbutanoyl-CoA. 4-Methyl-2-oxopentanoate + CoA + NAD+ <=> 3-Methylbutanoyl-CoA + CO2 + NADH + H+ (R01651, EC 1.2.1.25). Catalysed by dihydrolipoyl dehydrogenase: SUTH_00741, SUTH_01808.
* L-Alanine <=> Pyruvate. L-Alanine + Glyoxylate <=> Pyruvate + Glycine (R00369, EC 2.6.1.44). Catalysed by alanine-glyoxylate transaminase / serine-glyoxylate transaminase / serine-pyruvate transaminase: SUTH_03522.
* 2-(2'-Methylthio)ethylmalic acid <=> 3-(2'-Methylthio)ethylmalic acid (R08620, EC 4.2.1.170). Catalysed by 3-isopropylmalate/(R)-2-methylmalate dehydratase large subunit: SUTH_01295.
* Links 2-Oxo-5-methylthiopentanoic acid and Homomethionine. 2-Oxo-5-methylthiopentanoic acid + L-Amino acid <=> Homomethionine + 2-Oxo acid (R08622, EC 2.6.1.-). Catalysed by branched-chain amino acid aminotransferase: ilvE2.
* 2-(3'-Methylthio)propylmalic acid <=> 3-(3'-Methylthio)propylmalic acid (R08624, EC 4.2.1.170). Catalysed by 3-isopropylmalate/(R)-2-methylmalate dehydratase large subunit: SUTH_01295.
* Links 2-Oxo-6-methylthiohexanoic acid and Dihomomethionine. 2-Oxo-6-methylthiohexanoic acid + L-Amino acid <=> Dihomomethionine + 2-Oxo acid (R08626, EC 2.6.1.-). Catalysed by branched-chain amino acid aminotransferase: ilvE2.
* 2-(4'-Methylthio)butylmalic acid <=> 3-(4'-Methylthio)butylmalic acid (R08628, EC 4.2.1.170). Catalysed by 3-isopropylmalate/(R)-2-methylmalate dehydratase large subunit: SUTH_01295.
* 2-(5'-Methylthio)pentylmalic acid <=> 3-(5'-Methylthio)pentylmalic acid (R08634, EC 4.2.1.170). Catalysed by 3-isopropylmalate/(R)-2-methylmalate dehydratase large subunit: SUTH_01295.
* 2-(6'-Methylthio)hexylmalic acid <=> 3-(6'-Methylthio)hexylmalic acid (R08641, EC 4.2.1.170). Catalysed by 3-isopropylmalate/(R)-2-methylmalate dehydratase large subunit: SUTH_01295.
* 2-(7'-Methylthio)heptylmalic acid <=> 3-(7'-Methylthio)heptylmalic acid (R08645, EC 4.2.1.170). Catalysed by 3-isopropylmalate/(R)-2-methylmalate dehydratase large subunit: SUTH_01295.

Modules complete in this genome:
* Valine/isoleucine biosynthesis, pyruvate => valine / 2-oxobutanoate => isoleucine (M00019)
* Ornithine biosynthesis, glutamate => ornithine (M00028)
* Citrate cycle, first carbon oxidation, oxaloacetate => 2-oxoglutarate (M00010)
* Citrate cycle, second carbon oxidation, 2-oxoglutarate => oxaloacetate (M00011)
* Leucine biosynthesis, 2-oxoisovalerate => 2-oxoisocaproate (M00432)
* Pyruvate oxidation, pyruvate => acetyl-CoA (M00307)
